One subsystem of Listeria_monocytogenes_4a_L99 (opencobra/cobratoolbox), a genome-scale metabolic model of Listeria monocytogenes: 16 reactions and 25 genes.

- CoA + acetaldehyde + NAD+ <=> H+ + Acetyl-CoA + NADH in the cytosol. acetaldehyde dehydrogenase (acetylating) (EC 1.2.1.10), encoded by 565047.3.peg.1717.
- Acetyl-CoA + Carboxybiotin-carboxyl-carrier protein => Holocarboxylase (biotin covalent bound to Lys residue of apoC) + Malonyl-CoA in the cytosol. Acetyl-CoA:carbon-dioxide ligase (ADP-forming), encoded by 565047.3.peg.1652 and 565047.3.peg.1651.
- CO2 + Acetyl-CoA + Reduced ferredoxin <=> H+ + CoA + pyruvate + Oxidized ferredoxin in the cytosol. Pyruvate-flavodoxin oxidoreductase (EC 1.2.7.-), encoded by 565047.3.peg.848.
- 2 Ferricytochrome c + (S)-lactate <=> 2 H+ + pyruvate + 2 Ferrocytochrome C in the cytosol. L-Lactate dehydrogenase, reversible, encoded by 565047.3.peg.227 or 565047.3.peg.1612 or 565047.3.peg.1746.
- CoA + pyruvate => Acetyl-CoA + Formate in the cytosol. pyruvate formate lyase (EC 2.3.1.54), encoded by (565047.3.peg.2000 or 565047.3.peg.1484) or 565047.3.peg.1485.
- Acetyl-CoA + phosphate <=> CoA + Acetyl phosphate in the cytosol. phosphotransacetylase (EC 2.3.1.8), encoded by 565047.3.peg.2193.
- ATP + acetate <=> ADP + Acetyl phosphate in the cytosol. acetate kinase (EC 2.7.2.1, 2.7.2.15), encoded by 565047.3.peg.1660.
- H2O + pyruvate + Ubiquinone-8 => CO2 + acetate + Ubiquinol-8 in the cytosol. pyruvate oxidase, encoded by 565047.3.peg.749.
- H+ + NADH + D-Glyceraldehyde <=> NAD+ + Glycerol in the cytosol. alcohol dehydrogenase (glycerol) (EC 1.1.1.21, 1.1.1.72), encoded by 565047.3.peg.1717 or 565047.3.peg.788 or 565047.3.peg.1168.
- NAD+ + butanol <=> H+ + NADH + Butanal in the cytosol. alcohol dehydrogenase (butanol) (EC 1.1.1, 1.1.1.-), encoded by 565047.3.peg.576.
- Phosphoenolpyruvate + glycerone => pyruvate + Dihydroxyacetone phosphate in the cytosol. Dihydroxyacetone phosphotransferase (EC 2.7.1.121), encoded by (565047.3.peg.368 or 565047.3.peg.2796) or (565047.3.peg.2797 or 565047.3.peg.372) or (565047.3.peg.2795 or 565047.3.peg.369) or (565047.3.peg.2797 or 565047.3.peg.372).
- Dihydroxyacetone phosphate => phosphate + methylglyoxal in the cytosol. methylglyoxal synthase (EC 4.2.3.3), encoded by 565047.3.peg.1989.
- Reduced glutathione + methylglyoxal => (R)-S-lactoylglutathionate(1-) in the cytosol. lactoylglutathione lyase (EC 4.4.1.5), encoded by 565047.3.peg.2258.
- H2O + (R)-S-lactoylglutathionate(1-) => H+ + Reduced glutathione + (R)-lactate in the cytosol. hydroxyacylglutathione hydrolase (EC 3.1.2.6), encoded by 565047.3.peg.2257.
- Ubiquinone-8 + (S)-lactate => pyruvate + Ubiquinol-8 in the cytosol. L-Lactate dehydrogenase (ubiquinone) (EC 1.1.2.3), encoded by 565047.3.peg.227 or 565047.3.peg.1612 or 565047.3.peg.1746.
- Menaquinone 8 + (S)-lactate => pyruvate + Menaquinol 8 in the cytosol. L-Lactate dehydrogenase (menaquinone) (EC 1.1.2.3), encoded by 565047.3.peg.227 or 565047.3.peg.1612 or 565047.3.peg.1746.

Subsystem: Pyruvate metabolism